Glycolysis / Gluconeogenesis in an organism or community that the file does not name
Subsystem of GCF_001421965 (apachecolab/GEM-Generation-Pipeline), a genome-scale metabolic model of an organism or community that the file does not name. It holds 24 reactions and 33 genes.
The model file names no subsystems; reactions are grouped by the subsystem or pathway that their identifiers have in BiGG, VMH, KEGG or MetaCyc, so a group may be only a fragment of its pathway.

reaction | equation | compartment | EC | gene rule | PMID
ENO: Enolase | D-Glycerate 2-phosphate <-> H2O + Phosphoenolpyruvate | cytosol | 4.2.1.11 | WP_056004101.1 | -
PYK: Pyruvate kinase | ADP + H+ + Phosphoenolpyruvate -> ATP + Pyruvate | cytosol | 2.7.1.40 | WP_055994992.1 or WP_055996183.1 | -
LDH_L: L-lactate dehydrogenase | L-Lactate + NAD+ <-> H+ + NADH + Pyruvate | cytosol | 1.1.1.27 | WP_055995007.1 or WP_055998282.1 | -
PDH: Pyruvate dehydrogenase | CoA + NAD+ + Pyruvate -> Acetyl-CoA + CO2 + NADH | cytosol | 1.2.1.51, 1.2.4.1, 1.8.1.4, 2.3.1.12 | WP_056001192.1 | -
FBA: Fructose-bisphosphate aldolase | D-Fructose 1,6-bisphosphate <-> Dihydroxyacetone phosphate + Glyceraldehyde 3-phosphate | cytosol | 4.1.2.13 | WP_055999413.1 | -
TPI: Triose-phosphate isomerase | Dihydroxyacetone phosphate <-> Glyceraldehyde 3-phosphate | cytosol | 5.3.1.1 | WP_055999416.1 or WP_056000027.1 | -
GAPD: Glyceraldehyde-3-phosphate dehydrogenase | Glyceraldehyde 3-phosphate + NAD+ + Phosphate <-> 3-Phospho-D-glyceroyl phosphate + H+ + NADH | cytosol | 1.2.1.12, 1.2.1.59 | WP_055999422.1 | -
GAPDi_nadp: Glyceraldehyde-3-phosphate dehydrogenase (NAD(P)+) (phosphorylating) | 3-Phospho-D-glyceroyl phosphate + H+ + NADPH -> Glyceraldehyde 3-phosphate + NADP+ + Phosphate | cytosol | 1.2.1.13, 1.2.1.59 | WP_055999422.1 | -
PGK: Phosphoglycerate kinase | 3-Phospho-D-glycerate + ATP <-> 3-Phospho-D-glyceroyl phosphate + ADP | cytosol | 2.7.2.3 | WP_055999416.1 | -
FBP: Fructose-bisphosphatase | D-Fructose 1,6-bisphosphate + H2O -> D-Fructose 6-phosphate + Phosphate | cytosol | 3.1.3.11 | WP_055995746.1 or WP_055998089.1 or WP_156361591.1 or WP_235531718.1 | -
G6PI3: Glucose 6 phosphate isomerase | Beta D glucose 6 phosphate <-> D-Fructose 6-phosphate | cytosol | 5.3.1.9 | WP_235531636.1 | -
PGI: Glucose-6-phosphate isomerase | D-Glucose 6-phosphate <-> D-Fructose 6-phosphate | cytosol | 5.3.1.9 | WP_235531636.1 | -
PGI1c: Glucose-6-phosphateisomerase,glycosome | Alpha-D-glucose 6 phosphate <-> D-Fructose 6-phosphate | cytosol | - | WP_235531636.1 | -
G1PP: Glucose-1-phosphatase | D-Glucose 1-phosphate + H2O -> D-Glucose + Phosphate | cytosol | 3.1.3.10 | WP_082449782.1 | -
GALM1: Aldose 1-epimerase (glucose) | D-Glucose (glc__bD_c) <-> D-Glucose (glc__D_c) | cytosol | - | WP_055996710.1 or WP_056002007.1 | -
GalMr_2 | Alpha D-glucose <-> D-Glucose | cytosol | - | WP_055998723.1 | -
HEX1: Hexokinase (D-glucose:ATP) | ATP + D-Glucose -> ADP + D-Glucose 6-phosphate + H+ | cytosol | 2.7.1.1, 2.7.1.2 | WP_055994983.1 or WP_055997809.1 or WP_082449628.1 or WP_162235045.1 or WP_235520057.1 | -
G6PP: Glucose-6-phosphate phosphatase | D-Glucose 6-phosphate + H2O -> D-Glucose + Phosphate | cytosol | 3.1.3.58, 3.1.3.9 | WP_082449782.1 | -
GCCc: Glycine-cleavage complex | Dihydrolipolprotein H2S2X + NAD+ -> H+ + Lipoylprotein S2X + NADH | cytosol | 1.8.1.4 | WP_056001678.1 and WP_056001681.1 | -
GLGC: Glucose-1-phosphate adenylyltransferase | ATP + D-Glucose 1-phosphate + H+ -> ADPglucose + Diphosphate | cytosol | 2.7.7.27 | WP_056001976.1 or WP_082449915.1 | -
PEPCK_re: Phosphoenolpyruvate carboxykinase (GTP) | GTP + Oxaloacetate -> CO2 + GDP + Phosphoenolpyruvate | cytosol | 4.1.1.32 | WP_056000059.1 | -
PGM: Phosphoglycerate mutase | D-Glycerate 2-phosphate <-> 3-Phospho-D-glycerate | cytosol | 5.4.2.1, 5.4.2.11, 5.4.2.12 | WP_055995638.1 or WP_055998779.1 | -
GLBRAN2: 1,4-alpha-glucan branching enzyme (glycogen -> bglycogen) | Glycogen C6H10O5 -> Branching glycogen | cytosol | 2.4.1.18 | WP_056003962.1 | -
GLDBRAN2: Glycogen debranching enzyme (bglycogen -> glycogen) | Branching glycogen -> Glycogen C6H10O5 | cytosol | 2.4.1.18 | WP_056003972.1 | -